I48 (AGStecher/OMM12-Resource): sulfolactate degradation III
Organism: Bacteroides caecimuris
7 reactions and 2 genes.

- 2-Oxoglutarate + L-Aspartate <=> L-Glutamate + Oxaloacetate in the cytosol. L-Aspartate:2-oxoglutarate aminotransferase (EC 2.6.1.1), encoded by QQR16427_1.
- 2-Oxoglutarate + L-Phenylalanine <=> L-Glutamate + Phenylpyruvate in the cytosol. L-Phenylalanine:2-oxoglutarate aminotransferase (EC 2.6.1.1, 2.6.1.57, 2.6.1.27), encoded by QQR16427_1 or QQR18728_1.
- 2-Oxoglutarate + L-Tyrosine <=> L-Glutamate + p-hydroxyphenylpyruvate in the cytosol. L-Tyrosine:2-oxoglutarate aminotransferase (EC 2.6.1.1), encoded by QQR16427_1 or QQR18728_1.
- 2-Oxoglutarate + L-Cysteine <=> L-Glutamate + Mercaptopyruvate in the cytosol. L-Cysteine:2-oxoglutarate aminotransferase (EC 2.6.1.1), encoded by QQR16427_1.
- 2-Oxoglutarate + L-Cysteate <=> L-Glutamate + 3-Sulfopyruvate in the cytosol. L-Cysteate:2-oxoglutarate aminotransferase (EC 2.6.1.1), encoded by QQR16427_1.
- 2-Oxoglutarate + 3-Sulfinoalanine <=> L-Glutamate + 3-Sulfinopyruvate in the cytosol. 3-Sulfino-L-alanine:2-oxoglutarate aminotransferase (EC 2.6.1.1), encoded by QQR16427_1.
- 2-Oxoglutarate + (2S,4R)-2-amino-4-hydroxypentanedioate <=> L-Glutamate + (2R)-2-hydroxy-4-oxopentanedioate in the cytosol. L-erythro-4-Hydroxyglutamate:2-oxoglutarate aminotransferase (EC 2.6.1.1), encoded by QQR16427_1.

Genes: QQR16427_1, QQR18728_1